Reactions with no subsystem in an organism or community that the file does not name (part 3 of 3)
Subsystem of MJR8396C (wtscott31/megasphaera-mjr8396c-gem), a genome-scale metabolic model of an organism or community that the file does not name. It holds 462 reactions and 85 genes.

reaction | equation | compartment | EC | gene rule | PMID
rxn02175_c0: ATP:pantetheine-4'-phosphate adenylyltransferase | ATP + Phosphopantetheine ⇌ PPi + Dephospho-CoA | cytosol | 2.7.7.3 | - | -
rxn00100_c0: ATP:dephospho-CoA 3'-phosphotransferase | ATP + Dephospho-CoA → H+ + ADP + CoA | cytosol | 2.7.1.24 | - | -
rxn02288_c0: Uroporphyrinogen-III carboxy-lyase | 4 H+ + UroporphyrinogenIII → 4 CO2 + CoproporphyrinogenIII | cytosol | 4.1.1.37 | - | -
rxn02774_c0: S-Adenosyl-L-methionine:uroporphyrin-III C-methyltransferase | NAD + Precorrin 2 → 2 H+ + NADH + Sirohydrochlorin | cytosol | 1.3.1.76 | - | -
rxn03004_c0: 10-Formyltetrahydrofolate:5'-phosphoribosylglycinamide formyltransferase | 10-Formyltetrahydrofolate + GAR ⇌ H+ + Tetrahydrofolate + N-Formyl-GAR | cytosol | 2.1.2.2 | - | -
rxn05177_c0: thiamine transport via ABC system | H2O [cytosol] + ATP [cytosol] + Thiamin [extracellular space] → Phosphate [cytosol] + H+ [cytosol] + ADP [cytosol] + Thiamin [cytosol] | several | 7.6.2.p | - | -
rxn00440_c0: ATP:thiamine diphosphotransferase | ATP + Thiamin → H+ + TPP + AMP | cytosol | 2.7.6.2 | - | -
rxn05224_c0: Riboflavin permease | Riboflavin [extracellular space] ⇌ Riboflavin [cytosol] | several | - | - | -
rxn05732_c0: acyl-CoA dehydrogenase (hexadecanoyl-CoA) | H+ + NADH + (2E)-Hexadecenoyl-CoA → NAD + Palmitoyl-CoA | cytosol | - | - | -
rxn09427_c0: fatty-acyl-CoA synthase (n-C18:0CoA) | 3 H+ + 2 NADPH + Malonyl-CoA + Palmitoyl-CoA → H2O + CO2 + 2 NADP + CoA + strcoa | cytosol | - | - | -
rxn06723_c0: (3R)-3-hydroxymyristoyl-[acyl-carrier protein]:UDP-3-O-[(3R)-3-hydroxymyristoyl]-alpha-D-glucosamine N-acetyltransferase | UDP-3-O-(beta-hydroxymyristoyl)-D-glucosamine + HMA → H+ + UDP-2,3-bis(3-hydroxytetradecanoyl)glucosamine + ACP | cytosol | 2.3.1.191 | - | -
rxn03130_c0: UDP-2,3-bis[(3R)-3-hydroxymyristoyl]-alpha-D-glucosamine 2,3-bis[(3R)-3-hydroxymyristoyl]-beta-D-glucosaminyl 1-phosphate phosphohydrolase | H2O + UDP-2,3-bis(3-hydroxytetradecanoyl)glucosamine → 2 H+ + UMP + Lipid X | cytosol | 3.6.1.54 | - | -
rxn00708_c0: Uridine 5'-monophosphate phosphohydrolase | H2O + UMP → Phosphate + Uridine | cytosol | 3.1.3.5 | - | -
rxn06729_c0: (R)-3-Hydroxytetradecanoly-[acyl-carrier-protein]:UDP-N-acetyl-glucosamine 3-O-(3-hydroxytetradecanoyl)transferase | UDP-N-acetylglucosamine + HMA → UDP-3-O-(beta-hydroxymyristoyl)-N-acetylglucosamine + ACP | cytosol | 2.3.1.129 | - | -
rxn06865_c0: Endotoxin Synthesis (lauroyl transferase) | kdo2-lipid iva + Dodecanoyl-ACP → ACP + Lauroyl-KDO2-lipid IV(A) | cytosol | 2.3.1.241 | - | -
rxn06848_c0: Endotoxin Synthesis (myristoyl transferase) | Myristoyl-ACP + Lauroyl-KDO2-lipid IV(A) → ACP + kdo2-lipid a | cytosol | 2.3.1.- | - | -
rxn08710_c0: heptosyltransferase I (LPS core synthesis) | ADP-L-glycero-D-manno-heptose + kdo2-lipid a → ADP + heptosyl-kdo2-lipidA | cytosol | 2.4.-.- | - | -
rxn08711_c0: heptosyltransferase II (LPS core synthesis) | ADP-L-glycero-D-manno-heptose + heptosyl-kdo2-lipidA ⇌ ADP + heptosyl-heptosyl-kdo2-lipidA | cytosol | 2.4.99.24 | - | -
rxn08708_c0: LPS heptose kinase I (LPS core synthesis) | ATP + heptosyl-heptosyl-kdo2-lipidA → H+ + ADP + phospho-heptosyl-heptosyl-kdo2-lipidA | cytosol | - | - | -
rxn08712_c0: heptosyltransferase III (LPS core synthesis) | ADP-L-glycero-D-manno-heptose + phospho-heptosyl-heptosyl-kdo2-lipidA ⇌ ADP + heptosyl-phospho-heptosyl-heptosyl-kdo2-lipidA | cytosol | - | - | -
rxn08709_c0: LPS heptose kinase II (LPS core synthesis) | ATP + heptosyl-phospho-heptosyl-heptosyl-kdo2-lipidA → H+ + ADP + phospho-heptosyl-phospho-heptosyl-heptosyl-kdo2-lipidA | cytosol | - | - | -
rxn08954_c0: 3-deoxy-D-manno-octulosonic acid transferase III (LPS core biosynthesis) | CMP-KDO + phospho-heptosyl-phospho-heptosyl-heptosyl-kdo2-lipidA → H+ + CMP + kdo-phospho-heptosyl-phospho-heptosyl-heptosyl-kdo2-lipidA | cytosol | - | - | -
rxn09225_c0: rhamnosyltransferase I (LPS core biosynthesis) | 4 H+ + dTDP-rhamnose + kdo-phospho-heptosyl-phospho-heptosyl-heptosyl-kdo2-lipidA → dTDP + inner core oligosaccharide lipid A | cytosol | - | - | -
rxn08618_c0: glucosyltransferase I (LPS core synthesis) | UDP-glucose + inner core oligosaccharide lipid A → 4 H+ + UDP + glucosyl-inner core oligosaccharide lipid A | cytosol | - | - | -
rxn08583_c0: galactosyltransferase I (LPS core synthesis) | UDP-glucose + glucosyl-inner core oligosaccharide lipid A ⇌ UDP + galactosyl-glucosyl-inner core oligosaccharide lipid A | cytosol | - | - | -
rxn08619_c0: glucosyltransferase II (LPS core synthesis) | UDP-glucose + galactosyl-glucosyl-inner core oligosaccharide lipid A ⇌ UDP + glucosyl-galactosyl-glucosyl-inner core oligosaccharide lipid A | cytosol | - | - | -
rxn08620_c0: glucosyltransferase III (LPS core synthesis) | UDP-glucose + glucosyl-galactosyl-glucosyl-inner core oligosaccharide lipid A ⇌ UDP + glucosyl-glucosyl-galactosyl-glucosyl-inner core oligosaccharide lipid A | cytosol | - | - | -
rxn08713_c0: heptosyltransferase IV (LPS core synthesis) | ADP-L-glycero-D-manno-heptose + glucosyl-glucosyl-galactosyl-glucosyl-inner core oligosaccharide lipid A ⇌ ADP + core oligosaccharide lipid A | cytosol | - | - | -
rxn09037_c0: (2E,6E)-farnesyl-diphosphate:isopentenyl-diphosphate farnesyltranstransferase (adding 5 isopentenyl units) | 5 Isopentenyldiphosphate + Farnesyldiphosphate → 5 PPi + 5 H+ + Farnesylfarnesylgeraniol | cytosol | 2.5.1.90 | - | -
rxn09165_c0: Pantothenate sodium symporter (periplasm) | Na+ [extracellular space] + PAN [extracellular space] ⇌ PAN [cytosol] + Na+ [cytosol] | several | - | - | -
rxn10057_c0: NAD kinase (dATP) | NAD + dATP → H+ + NADP + dADP | cytosol | 2.7.1.23 | - | -
rxn13419_c0: 3-hydroxy-2-methylbutyryl-CoA-dehydrogenase | NAD + 3-Hydroxy-2-methyl-butyryl-CoA ⇌ 2 H+ + NADH + 2-Methylacetoacetyl-CoA | cytosol | 1.1.1.178 | - | -
rxn00088_c0: NADP+ 2'-phosphohydrolase | H2O + NADP → Phosphate + NAD | cytosol | 3.1.3.108 | - | -
rxn00132_c0: Adenosine 5'-monophosphate phosphohydrolase | H2O + AMP → Phosphate + Adenosine | cytosol | 3.1.3.5 | - | -
rxn05318_c0: ADNt2r | H+ [extracellular space] + Adenosine [extracellular space] ⇌ H+ [cytosol] + Adenosine [cytosol] | several | - | - | -
rxn00237_c0: ATP:GDP phosphotransferase | ATP + GDP ⇌ ADP + GTP | cytosol | 2.7.4.6 | - | -
rxn00326_c0: Glyoxylate:NADP+ oxidoreductase (CoA-oxalylating) | Glyoxalate + NADP + CoA ⇌ NADPH + Oxalyl-CoA | cytosol | 1.2.1.17 | - | -
rxn01395_c0: oxalyl-CoA carboxy-lyase (formyl-CoA-forming) | H+ + Oxalyl-CoA → CO2 + Formyl-CoA | cytosol | 4.1.1.8 | - | -
rxn00420_c0: O-phospho-L-serine phosphohydrolase | H2O + phosphoserine → Phosphate + L-Serine | cytosol | 3.1.3.3 | - | -
rxn00836_c0: IMP:diphosphate phospho-D-ribosyltransferase | PRPP + HYXN → PPi + H+ + IMP | cytosol | 2.4.2.8 | - | -
rxn01480_c0: 3-Hydroxy-2-methylpropanoate:NAD+ oxidoreductase | NAD + 3-Hydroxyisobutyrate ⇌ H+ + NADH + 3-Oxo-2-methylpropanoate | cytosol | 1.1.1.31 | - | -
rxn01521_c0: 2'-Deoxyuridine 5'-monophosphate phosphohydrolase | H2O + dUMP → Phosphate + Deoxyuridine | cytosol | 3.1.3.5 | - | -
rxn02666_c0: L-2-amino-3-oxobutanoate decarboxylation (spontaneous) | H+ + L-2-Amino-acetoacetate → CO2 + Aminoacetone | cytosol | - | - | -
rxn03023_c0: ATP:5-dehydro-2-deoxy-D-gluconate 6-phosphotransferase | ATP + 5-Dehydro-2-deoxy-D-gluconate → H+ + ADP + DKHP | cytosol | 2.7.1.92 | - | -
rxn25123_c0: alkaline phosphatase | H2O + ethylphosphate → Phosphate + Ethanol | cytosol | 3.1.3.1 | - | -
rxn08428_c0: ethanol transport via diffusion (extracellular to periplasm) | Ethanol [cytosol] ⇌ Ethanol [extracellular space] | several | - | - | -
rxn00202_c0: acetyl-CoA:2-oxoglutarate C-acetyltransferase (thioester-hydrolysing, carboxymethyl forming) | H+ + CoA + Homocitrate ⇌ H2O + 2-Oxoglutarate + Acetyl-CoA | cytosol | 2.3.3.14 | - | -
rxn00256_c0: acetyl-CoA:oxaloacetate C-acetyltransferase (thioester-hydrolysing) | H2O + Acetyl-CoA + Oxaloacetate → H+ + CoA + Citrate | cytosol | 2.3.3.3, 2.3.3.16, 2.3.3.1 | - | -
rxn00899_c0: 3-methyl-2-oxobutanoate:NAD+ oxidoreductase (CoA-mehtylpropanoylating) | NAD + CoA + 3-Methyl-2-oxobutanoate → CO2 + NADH + Isobutyryl-CoA | cytosol | 1.2.1.25 | - | -
rxn01670_c0: Nicotinamide ribonucleotide phosphohydrolase | H2O + Nicotinamide ribonucleotide → Phosphate + N-Ribosylnicotinamide | cytosol | 3.1.3.5 | - | -
rxn02466_c0: 2-Hydroxybutane-1,2,4-tricarboxylate hydro-lyase | Homocitrate ⇌ H2O + cis-Homoaconitate | cytosol | 4.2.1.114 | - | -
rxn03034_c0: Homoisocitrate hydro-lyase | Homoisocitrate ⇌ H2O + cis-Homoaconitate | cytosol | 4.2.1.114 | - | -
rxn00105_c0: ATP:nicotinamide-nucleotide adenylyltransferase | ATP + Nicotinamide ribonucleotide ⇌ PPi + NAD | cytosol | 2.7.7.18 | - | -
rxn01790_c0: (R)-Pantoate:NADP+ 2-oxidoreductase | NADP + Pantoate ⇌ H+ + NADPH + 2-Dehydropantoate | cytosol | 1.1.1.169 | - | -
rxn02261_c0: rxn02261 | H2O + 3-Hydroxypropanoyl-CoA → 2 H+ + CoA + Hydracrylic acid | cytosol | 3.1.2.4 | - | -
rxn01961_c0: Xanthosine 5'-phosphate phosphohydrolase | H2O + XMP → Phosphate + Xanthosine | cytosol | 3.1.3.5 | - | -
rxn05680_c0: Xanthosine transport via proton symport | H+ [extracellular space] + Xanthosine [extracellular space] ⇌ H+ [cytosol] + Xanthosine [cytosol] | several | - | - | -
rxn09010_c0: 5'-nucleotidase (dIMP) | H2O + dIMP → Phosphate + Deoxyinosine | cytosol | 3.1.3.5 | - | -
rxn15401_c0: 3-Hydroxy-2-methylpropanoyl-CoA hydrolase | H2O + 3-Hydroxyisobutyryl-CoA → 2 H+ + CoA + (2R)-3-hydroxy-2-methylpropanoate | cytosol | 3.1.2.4 | - | -
rxn02817_c0: Oxoarginine decarboxylase | H+ + 2-Oxoarginine → CO2 + 4-Guanidinobutanal | cytosol | 4.1.1.75 | - | -
rxn05118_c0: rxn05118 | 4-Aminobutanal ⇌ H2O + 1-Pyrroline | cytosol | 2.6.1.82 | - | -
rxn15490_c0: 3-Ureidoisobutyrate amidohydrolase | H2O + 2 H+ + 3-Ureidoisobutyrate → CO2 + NH3 + L-3-Amino-isobutyrate | cytosol | 3.5.1.6 | - | -
rxn00654_c0: N-Carbamoyl-beta-alanine amidohydrolase | H2O + 2 H+ + 3-Ureidopropanoate → CO2 + NH3 + beta-Alanine | cytosol | 3.5.1.6 | - | -
rxn13811_c0: ascorbate transport in via proton symport | H+ [extracellular space] + L-Ascorbate [extracellular space] ⇌ H+ [cytosol] + L-Ascorbate [cytosol] | several | - | - | -
rxn00915_c0: GMP:diphosphate 5-phospho-alpha-D-ribosyltransferase | PRPP + Guanine → PPi + H+ + GMP | cytosol | 2.4.2.8 | - | -
rxn01225_c0: Guanine aminohydrolase | H2O + H+ + Guanine → NH3 + XAN | cytosol | 3.5.4.3 | - | -
rxn01218_c0: 2'-Deoxycytidine 5'-monophosphate phosphohydrolase | H2O + dCMP → Phosphate + Deoxycytidine | cytosol | 3.1.3.5 | - | -
rxn01474_c0: 6-Phospho-2-dehydro-D-gluconate:NAD+ 2-oxidoreductase | NADH + 6-Phospho-2-dehydro-D-gluconate → NAD + 6-Phospho-D-gluconate | cytosol | 1.1.1.43 | - | -
rxn02269_c0: (S)-3-methyl-2-oxopentanoate:NAD+ 2-oxidoreductase (CoA-methylbutanoylating) | NAD + CoA + 3MOP → CO2 + NADH + 2-Methylbutyryl-CoA | cytosol | 1.2.1.25 | - | -
rxn05276_c0: b-ketoacyl synthetase (Anteiso-C17:0) | 17 H+ + 12 NADPH + 6 Malonyl-CoA + 2-Methylbutyryl-CoA → 5 H2O + 6 CO2 + 12 NADP + 7 CoA + fa12 | cytosol | - | - | -
rxn05251_c0: FACOAL170(anteiso) | ATP + CoA + fa12 → PPi + AMP + fa12coa | cytosol | 6.2.1.3 | - | -
rxn08387_c0: enoyl-[acyl-carrier-protein] reductase (NADPH) (n-C12:1) | H+ + NADPH + trans-3-cis-5-dodecenoyl-[acyl-carrier protein] ⇌ NADP + cis-dodec-5-enoyl-[acyl-carrier protein] | cytosol | 1.3.1.10, 1.3.1.104, 1.3.1.39 | - | -
rxn01450_c0: 3-(indol-3-yl)pyruvate carboxy-lyase [(2-indol-3-yl)acetaldehyde-forming] | H+ + Indolepyruvate → CO2 + Indoleacetaldehyde | cytosol | 4.1.1.43 | - | -
rxn04050_c0: precorrin-6A reductase | H+ + NADPH + Cobalt-precorrin 6 ⇌ NADP + Cobalt-precorrin 6B | cytosol | 1.3.1.54 | - | -
rxn05329_c0: (3R)-3-Hydroxybutanoyl-[acyl-carrier-protein] hydro-lyase | (R)-3-Hydroxybutanoyl-[acyl-carrier protein] → H2O + But-2-enoyl-[acyl-carrier protein] | cytosol | 4.2.1.59 | - | -
rxn06698_c0: (3R)-3-Hydroxypalmitoyl-[acyl-carrier protein] hydro-lyase | R-3-hydroxypalmitoyl-acyl-carrierprotein- ⇌ H2O + 2-Hexadecenoyl-[acyl-carrier protein] | cytosol | 4.2.1.59 | - | -
rxn00363_c0: Cytidine-5'-monophosphate phosphohydrolase | H2O + CMP → Phosphate + Cytidine | cytosol | 3.1.3.5 | - | -
rxn01368_c0: Cytidine aminohydrolase | H2O + H+ + Cytidine → NH3 + Uridine | cytosol | 3.5.4.5 | - | -
rxn10857_c0: cytidine transport in via sodium symport | Na+ [extracellular space] + Cytidine [extracellular space] ⇌ Cytidine [cytosol] + Na+ [cytosol] | several | - | - | -
rxn08393_c0: trans hexadecenoyl-[acp] reductase (NADPH, B-specific) | H+ + NADPH + (2E)-Hexadecenoyl-[acp] ⇌ NADP + Palmitoyl-ACP | cytosol | 1.3.1.10, 1.3.1.104, 1.3.1.39 | - | -
rxn01517_c0: ATP:dUMP phosphotransferase | H+ + ATP + dUMP ⇌ ADP + dUDP | cytosol | 2.7.4.12, 2.7.4.13, 2.7.4.9 | - | -
rxn01678_c0: ATP:dUDP phosphotransferase | ATP + dUDP ⇌ ADP + dUTP | cytosol | 2.7.4.6 | - | -
rxn05316_c0: INSt2r | H+ [extracellular space] + Inosine [extracellular space] ⇌ H+ [cytosol] + Inosine [cytosol] | several | - | - | -
rxn10202_c0: glycerol-3-phosphate: acyl-coa acyltransferase (16:0) | CoA + 1-hexadecanoyl-sn-glycerol 3-phosphate → H+ + Glycerol-3-phosphate + Palmitoyl-CoA | cytosol | 2.3.1.15 | - | -
rxn05673_c0: D-galacturonate transport via proton symport, reversible | H+ [extracellular space] + D-Galacturonate [extracellular space] ⇌ H+ [cytosol] + D-Galacturonate [cytosol] | several | 2.A.1.14.- | - | -
rxn11334_c0: rxn11334 | H+ [extracellular space] + Nicotinamide [extracellular space] ⇌ H+ [cytosol] + Nicotinamide [cytosol] | several | - | - | -
rxn07978_c0: 3-hydroxyacyl-[acyl-carrier-protein] dehydratase (n-C16:1) | (R)-3-hydroxy-cis-palm-9-eoyl-[acyl-carrier protein] → H2O + trans-3-cis-9-palmitoleoyl-[acyl-carrier protein] | cytosol | 4.2.1.59 | - | -
rxn13361_c0: NAD transport, nuclear through pores | NAD [extracellular space] ⇌ NAD [cytosol] | several | - | - | -
rxn01673_c0: ATP:dCDP phosphotransferase | ATP + dCDP ⇌ ADP + dCTP | cytosol | 2.7.4.6 | - | -
rxn01672_c0: dCTP aminohydrolase | H2O + H+ + dCTP → NH3 + dUTP | cytosol | 3.5.4.13 | - | -
rxn15180_c0: dATP:D-mannose 6-phosphotransferase | dATP + ALPHA-D-MANNOSE → H+ + dADP + D-mannose-6-phosphate | cytosol | 2.7.1.1, 2.7.1.2 | - | -
rxn05527_c0: cytosine transport in via proton symport | H+ [extracellular space] + Cytosine [extracellular space] ⇌ H+ [cytosol] + Cytosine [cytosol] | several | - | - | -
rxn12771_c0: (3R)-3-Hydroxyacyl-CoA:NADP+ oxidoreductase | H+ + NADPH + 3-Oxooctanoyl-CoA ⇌ NADP + (R)-Hydroxyoctanoyl-CoA | cytosol | 1.1.1.36 | - | -
rxn11650_c0: cob(II)yrinic acid-a,c-diamide:FMN oxidoreductase | 2 Cob(II)yrinate diamide + FMNH2 ⇌ 3 H+ + FMN + 2 Cob(I)yrinate diamide | cytosol | 2.5.1.17 | - | -
rxn02091_c0: D-Arginine:oxygen oxidoreductase (deaminating) | H2O + O2 + D-Arginine → H2O2 + NH3 + 2-Oxo-5-guanidinopentanoate | cytosol | 1.4.3.3, 1.4.3.19 | - | -
rxn03174_c0: 2-Amino-4-hydroxy-6-(erythro-1,2,3-trihydroxypropyl) dihydropteridine triphosphate hydrolase | 2,5-Diamino-6-(5'-triphosphoryl-3',4'-trihydroxy-2'-oxopentyl)- amino-4-oxopyrimidine → H2O + 7,8-Dihydroneopterin 3'-triphosphate | cytosol | 3.5.4.16 | - | -
rxn03963_c0: (R)-2-Hydroxyacid:NAD+ oxidoreductase | NAD + (S)-3-Sulfolactate ⇌ H+ + NADH + 3-Sulfopyruvate | cytosol | 1.1.1.310 | - | -
rxn07476_c0: UDP-4-deoxy-4-formamido-L-arabinose:undecaprenyl-phosphate 4-deoxy-4-formamido-L-arabinosyltransferase | H+ + Undecaprenylphosphate + UDP-L-Ara4FN ⇌ UDP + Undecaprenyl phosphate alpha-L-Ara4FN | cytosol | 2.4.2.53 | - | -
rxn00117_c0: ATP:UDP phosphotransferase | ATP + UDP ⇌ ADP + UTP | cytosol | 2.7.4.6 | - | -
rxn05487_c0: N-acetylneuraminate proton symport | H+ [extracellular space] + Neu5Ac [extracellular space] ⇌ H+ [cytosol] + Neu5Ac [cytosol] | several | - | - | -
rxn05150_c0: zinc transport via ABC system | H2O [cytosol] + ATP [cytosol] + Zn2+ [extracellular space] → Phosphate [cytosol] + H+ [cytosol] + ADP [cytosol] + Zn2+ [cytosol] | several | 3.A.1.15.-, 7.2.2.s | KQ958151_1_42 or KQ958161_1_85 or KQ958206_1_32 or KQ958209_1_20 | -
rxn09388_c0: Zn2+-exporting ATPase | H2O [cytosol] + ATP [cytosol] + Zn2+ [cytosol] → Phosphate [cytosol] + H+ [cytosol] + ADP [cytosol] + Zn2+ [extracellular space] | several | 3.6.3.5, 7.2.2.j | KQ958151_1_42 or KQ958161_1_85 or KQ958206_1_32 or KQ958209_1_20 | -
rxn09389_c0: zinc (Zn+2) transport out via proton antiport (periplasm) | Zn2+ [cytosol] + 2 H+ [extracellular space] ⇌ 2 H+ [cytosol] + Zn2+ [extracellular space] | several | - | KQ958143_1_29 or KQ958172_1_2 | -
rxn05151_c0: ATP phosphohydrolase (polar-amino-acid-importing) | H2O [cytosol] + ATP [cytosol] + L-Lysine [extracellular space] → Phosphate [cytosol] + H+ [cytosol] + ADP [cytosol] + L-Lysine [cytosol] | several | 3.6.3.21 | KQ958166_1_29 or KQ958176_1_25 or KQ958198_1_17 | -
rxn05305_c0: L-lysine transport out via proton antiport reversible | L-Lysine [cytosol] + H+ [extracellular space] → H+ [cytosol] + L-Lysine [extracellular space] | several | - | KQ958145_1_45 or KQ958172_1_2 | -
rxn08854_c0: Lysine transporter | L-Lysine [extracellular space] + H+ [extracellular space] ⇌ H+ [cytosol] + L-Lysine [cytosol] | several | - | KQ958145_1_45 or KQ958172_1_2 | -
rxn05154_c0: ATP phosphohydrolase (polar-amino-acid-importing) | H2O [cytosol] + ATP [cytosol] + L-Arginine [extracellular space] → Phosphate [cytosol] + H+ [cytosol] + ADP [cytosol] + L-Arginine [cytosol] | several | 3.6.3.21, 3.A.1.3.- | KQ958166_1_29 or KQ958176_1_25 or KQ958198_1_17 | -
rxn05303_c0: Arginine symporter | L-Arginine [extracellular space] + H+ [extracellular space] ⇌ H+ [cytosol] + L-Arginine [cytosol] | several | - | KQ958145_1_45 or KQ958172_1_2 | -
rxn08154_c0: L-arginine transport out via proton antiport (cytoplasm to periplasm) | L-Arginine [cytosol] + H+ [extracellular space] → H+ [cytosol] + L-Arginine [extracellular space] | several | - | KQ958145_1_45 or KQ958172_1_2 | -
rxn05164_c0: ATP phosphohydrolase (polar-amino-acid-importing) | H2O [cytosol] + ATP [cytosol] + L-Histidine [extracellular space] → Phosphate [cytosol] + H+ [cytosol] + ADP [cytosol] + L-Histidine [cytosol] | several | 3.6.3.21 | KQ958144_1_55 or KQ958198_1_27 | -
rxn05299_c0: HISt2 | L-Histidine [extracellular space] + H+ [extracellular space] ⇌ H+ [cytosol] + L-Histidine [cytosol] | several | - | KQ958145_1_45 | -
rxn13314_c0: L-histidine transport in via proton antiport (vacuolar) | L-Histidine [cytosol] + H+ [extracellular space] → H+ [cytosol] + L-Histidine [extracellular space] | several | - | KQ958145_1_45 | -
rxn05166_c0: Cobalt-ABC transport | H2O [cytosol] + ATP [cytosol] + Co2+ [extracellular space] → Phosphate [cytosol] + H+ [cytosol] + ADP [cytosol] + Co2+ [cytosol] | several | - | KQ958155_1_37 or KQ958161_1_85 or KQ958201_1_3 or KQ958204_1_11 or KQ958206_1_32 or KQ958209_1_20 | -
rxn08239_c0: Cobalt (Co+2) ABC transporter (periplasm) | H2O [cytosol] + ATP [cytosol] + Co2+ [cytosol] → Phosphate [cytosol] + H+ [cytosol] + ADP [cytosol] + Co2+ [extracellular space] | several | - | KQ958155_1_37 or KQ958161_1_85 or KQ958201_1_3 or KQ958204_1_11 or KQ958206_1_32 or KQ958209_1_20 | -
rxn08240_c0: cobalt (Co+2) transport out via proton antiport (periplasm) | Co2+ [cytosol] + 2 H+ [extracellular space] ⇌ 2 H+ [cytosol] + Co2+ [extracellular space] | several | - | KQ958143_1_29 or KQ958172_1_2 | -
rxn04045_c0: Cobaltochelatase | Precorrin 2 + Co2+ → 3 H+ + Cobalt-precorrin 2 | cytosol | 4.99.1.3 | - | -
rxn05169_c0: ATP phosphohydrolase (polar-amino-acid-importing) | H2O [cytosol] + ATP [cytosol] + L-Threonine [extracellular space] → Phosphate [cytosol] + H+ [cytosol] + ADP [cytosol] + L-Threonine [cytosol] | several | 3.6.3.21 | KQ958166_1_29 or KQ958176_1_25 or KQ958198_1_17 | -
rxn05300_c0: THRt2 | L-Threonine [extracellular space] + H+ [extracellular space] ⇌ H+ [cytosol] + L-Threonine [cytosol] | several | - | KQ958145_1_45 | -
rxn09304_c0: L-threonine efflux transport via proton antiport (periplasm) | L-Threonine [cytosol] + H+ [extracellular space] → H+ [cytosol] + L-Threonine [extracellular space] | several | - | KQ958145_1_45 | -
rxn09306_c0: L-threonine  via sodium symport (periplasm) | L-Threonine [extracellular space] + Na+ [extracellular space] ⇌ L-Threonine [cytosol] + Na+ [cytosol] | several | - | KQ958145_1_45 | -
rxn12456_c0: transport of l-threonine [cytosol-extraorganism](secondary antiport) | L-Threonine [cytosol] + H+ [extracellular space] ⇌ H+ [cytosol] + L-Threonine [periplasm] | several | - | KQ958145_1_45 | -
rxn00541_c0: L-threonine acetaldehyde-lyase (glycine-forming) | L-Threonine → Acetaldehyde + Glycine | cytosol | 4.1.2.48, 4.1.2.5 | - | -
rxn10609_c0: threonine-phosphate synthase | ATP + L-Threonine → H+ + ADP + L-Threonine phosphate | cytosol | 2.7.1.177 | - | -
rxn05173_c0: L-arabinose transport via ABC system | H2O [cytosol] + ATP [cytosol] + L-Arabinose [extracellular space] → Phosphate [cytosol] + H+ [cytosol] + ADP [cytosol] + L-Arabinose [cytosol] | several | - | - | -
rxn05500_c0: L-arabinose transport via proton symport | L-Arabinose [extracellular space] + H+ [extracellular space] ⇌ H+ [cytosol] + L-Arabinose [cytosol] | several | - | KQ958145_1_47 or KQ958179_1_48 | -
rxn08141_c0: L-arabinose transport via proton antiport (periplasm) | L-Arabinose [cytosol] + H+ [extracellular space] → H+ [cytosol] + L-Arabinose [extracellular space] | several | - | KQ958145_1_47 or KQ958179_1_48 | -
rxn05174_c0: nickel transport via ABC system | H2O [cytosol] + ATP [cytosol] + Ni2+ [extracellular space] → Phosphate [cytosol] + H+ [cytosol] + ADP [cytosol] + Ni2+ [cytosol] | several | 3.6.3.24, 7.2.2.i | KQ958155_1_37 or KQ958161_1_85 or KQ958195_1_27 or KQ958195_1_30 or KQ958201_1_3 or KQ958203_1_14 or KQ958204_1_11 or KQ958206_1_32 or KQ958209_1_20 | -
rxn08989_c0: Nickle (Ni+2) ABC transporter (periplasm) | H2O [cytosol] + ATP [cytosol] + Ni2+ [cytosol] → Phosphate [cytosol] + H+ [cytosol] + ADP [cytosol] + Ni2+ [extracellular space] | several | - | KQ958155_1_37 or KQ958161_1_85 or KQ958195_1_27 or KQ958195_1_30 or KQ958201_1_3 or KQ958203_1_14 or KQ958204_1_11 or KQ958206_1_32 or KQ958209_1_20 | -
rxn08990_c0: nickle (Ni+2) transport out via proton antiport (periplasm) | Ni2+ [cytosol] + 2 H+ [extracellular space] ⇌ 2 H+ [cytosol] + Ni2+ [extracellular space] | several | - | KQ958143_1_29 or KQ958172_1_2 | -
rxn05175_c0: spermidine transport via ABC system | H2O [cytosol] + ATP [cytosol] + Spermidine [extracellular space] → Phosphate [cytosol] + H+ [cytosol] + ADP [cytosol] + Spermidine [cytosol] | several | 3.6.3.31 | KQ958205_1_9 or KQ958206_1_92 or KQ958206_1_95 | -
rxn05652_c0: spermidine transport in via proton antiport | Spermidine [cytosol] + H+ [extracellular space] → H+ [cytosol] + Spermidine [extracellular space] | several | - | - | -
rxn05237_c0: ATP phosphohydrolase (polar-amino-acid-importing) | H2O [cytosol] + ATP [cytosol] + L-Cysteine [extracellular space] → Phosphate [cytosol] + H+ [cytosol] + ADP [cytosol] + L-Cysteine [cytosol] | several | 3.6.3.21 | KQ958166_1_29 or KQ958176_1_25 or KQ958198_1_17 | -
rxn08280_c0: L-cysteine export via ABC system (cytoplasm to periplasm) | H2O [cytosol] + ATP [cytosol] + L-Cysteine [cytosol] → Phosphate [cytosol] + H+ [cytosol] + ADP [cytosol] + L-Cysteine [extracellular space] | several | - | KQ958166_1_29 or KQ958176_1_25 or KQ958198_1_17 | -
rxn09690_c0: L-cysteine reversible transport via proton symport | H+ [extracellular space] + L-Cysteine [extracellular space] ⇌ H+ [cytosol] + L-Cysteine [cytosol] | several | - | KQ958145_1_45 or KQ958153_1_67 or KQ958202_1_45 | -
rxn05240_c0: L-leucine transport in via sodium symport | Na+ [extracellular space] + L-Leucine [extracellular space] ⇌ L-Leucine [cytosol] + Na+ [cytosol] | several | - | KQ958172_1_2 or KQ958176_1_70 | -
rxn05243_c0: Branched chain amino acid:H+ symporter (Leucine) | H+ [extracellular space] + L-Leucine [extracellular space] ⇌ H+ [cytosol] + L-Leucine [cytosol] | several | - | KQ958172_1_2 or KQ958176_1_70 | -
rxn13339_c0: L-leucine transport in via proton antiport (vacuolar) | L-Leucine [cytosol] + H+ [extracellular space] → H+ [cytosol] + L-Leucine [extracellular space] | several | - | KQ958172_1_2 or KQ958176_1_70 | -
rxn05241_c0: L-isoleucine transport in via sodium symport | Na+ [extracellular space] + L-Isoleucine [extracellular space] ⇌ L-Isoleucine [cytosol] + Na+ [cytosol] | several | - | KQ958172_1_2 or KQ958176_1_69 or KQ958176_1_70 or KQ958203_1_83 | -
rxn05244_c0: Branched chain amino acid:H+ symporter (Isoleucine) | H+ [extracellular space] + L-Isoleucine [extracellular space] ⇌ H+ [cytosol] + L-Isoleucine [cytosol] | several | - | KQ958172_1_2 or KQ958176_1_69 or KQ958176_1_70 or KQ958203_1_83 | -
rxn13321_c0: L-isoleucine transport in via proton antiport (vacuolar) | L-Isoleucine [cytosol] + H+ [extracellular space] → H+ [cytosol] + L-Isoleucine [extracellular space] | several | - | KQ958172_1_2 or KQ958176_1_69 or KQ958176_1_70 or KQ958203_1_83 | -
rxn05508_c0: L-asparagine transport in via proton symport | H+ [extracellular space] + L-Asparagine [extracellular space] ⇌ H+ [cytosol] + L-Asparagine [cytosol] | several | - | KQ958145_1_45 or KQ958172_1_2 or KQ958179_1_14 or KQ958184_1_25 | -
rxn13229_c0: L-asparagine transport in via proton antiport (vacuolar) | L-Asparagine [cytosol] + H+ [extracellular space] → H+ [cytosol] + L-Asparagine [extracellular space] | several | - | KQ958145_1_45 or KQ958172_1_2 or KQ958179_1_14 or KQ958184_1_25 | -
rxn08160_c0: L-asparagine transport via ABC system (periplasm) | H2O [cytosol] + ATP [cytosol] + L-Asparagine [extracellular space] → Phosphate [cytosol] + H+ [cytosol] + ADP [cytosol] + L-Asparagine [cytosol] | several | 3.6.3.21 | KQ958166_1_29 or KQ958176_1_25 | -
rxn05513_c0: calcium efflux  via ABC system | H2O [cytosol] + ATP [cytosol] + Ca2+ [cytosol] → Phosphate [cytosol] + H+ [cytosol] + ADP [cytosol] + Ca2+ [extracellular space] | several | 3.6.3.-, 3.6.3.8, 7.2.2.h | KQ958195_1_27 or KQ958209_1_20 | -
rxn05514_c0: calcium transport in/out via proton antiporter | 2 H+ [extracellular space] + Ca2+ [cytosol] ⇌ 2 H+ [cytosol] + Ca2+ [extracellular space] | several | 2.A.19.-.- | KQ958143_1_29 | -
rxn10447_c0: calcium transport via ABC system | H2O [cytosol] + ATP [cytosol] + Ca2+ [extracellular space] → Phosphate [cytosol] + H+ [cytosol] + ADP [cytosol] + Ca2+ [cytosol] | several | 3.6.3.- | KQ958195_1_27 or KQ958209_1_20 | -
rxn08188_c0: calcium / sodium antiporter (1:1) | 3 Na+ [extracellular space] + Ca2+ [cytosol] → 3 Na+ [cytosol] + Ca2+ [extracellular space] | several | - | KQ958143_1_29 | -
rxn05516_c0: Cadmium-translocating P-type ATPase | H2O [cytosol] + ATP [cytosol] + Cd2+ [cytosol] → Phosphate [cytosol] + H+ [cytosol] + ADP [cytosol] + Cd2+ [extracellular space] | several | 3.6.3.3, 3.6.3.46, 3.A.3.-.- | KQ958161_1_85 or KQ958206_1_32 or KQ958209_1_20 | -
rxn08196_c0: cadmium (Cd+2) transport out via proton antiport (periplasm) | H+ [extracellular space] + Cd2+ [cytosol] ⇌ H+ [cytosol] + Cd2+ [extracellular space] | several | - | - | -
rxn10453_c0: cadmium transport in via ABC system | H2O [cytosol] + ATP [cytosol] + Cd2+ [extracellular space] → Phosphate [cytosol] + H+ [cytosol] + ADP [cytosol] + Cd2+ [cytosol] | several | - | KQ958161_1_85 or KQ958206_1_32 or KQ958209_1_20 | -
rxn05528_c0: Copper-transporting ATPase | H2O [cytosol] + ATP [cytosol] + Cu2+ [cytosol] → Phosphate [cytosol] + H+ [cytosol] + ADP [cytosol] + Cu2+ [extracellular space] | several | 3.6.3.-, 3.6.3.4, 3.A.3.-.- | KQ958161_1_85 or KQ958206_1_32 or KQ958209_1_20 | -
rxn08275_c0: copper transport out via proton antiport | H+ [extracellular space] + Cu2+ [cytosol] ⇌ H+ [cytosol] + Cu2+ [extracellular space] | several | - | KQ958172_1_2 | -
rxn10481_c0: Copper transport via ABC system | H2O [cytosol] + ATP [cytosol] + Cu2+ [extracellular space] → Phosphate [cytosol] + H+ [cytosol] + ADP [cytosol] + Cu2+ [cytosol] | several | - | KQ958161_1_85 or KQ958206_1_32 or KQ958209_1_20 | -
rxn05612_c0: melibiose transport in via symport | H+ [extracellular space] + Melibiose [extracellular space] ⇌ H+ [cytosol] + Melibiose [cytosol] | several | - | KQ958145_1_47 | -
rxn08907_c0: melibiose transport in via antiport (periplasm) | H+ [extracellular space] + Melibiose [cytosol] → H+ [cytosol] + Melibiose [extracellular space] | several | - | KQ958145_1_47 | -
rxn05160_c0: monosaccharide-transporting ATPase | H2O [cytosol] + ATP [cytosol] + D-Ribose [extracellular space] → Phosphate [cytosol] + H+ [cytosol] + ADP [cytosol] + D-Ribose [cytosol] | several | 3.6.3.17 | - | -
rxn05644_c0: D-ribose transport out via ABC system | H2O [cytosol] + ATP [cytosol] + D-Ribose [cytosol] → Phosphate [cytosol] + H+ [cytosol] + ADP [cytosol] + D-Ribose [extracellular space] | several | 3.A.1.2.- | - | -